iAF1260 (SergioPachonDotor/OptKnock-Threonine_Prod): Intracellular demand
Organism: an organism or community that the file does not name
5 reactions.
The model file names no subsystems; reactions are grouped by the subsystem or pathway that their identifiers have in BiGG, VMH, KEGG or MetaCyc, so a group may be only a fragment of its pathway.

Boundary reactions, cytosol, leaves the system: 4-Hydroxy-benzyl alcohol; 5'-deoxyribose; Aminoacetaldehyde; 4-hydroxy-5-methyl-3(2H)-furanone; Oxamate.